# Cardiolipin Biosynthesis CL(18:0/18:2(9Z,12Z)/20:4(8Z,11Z,14Z,17Z)/20:5(5Z,8Z,11Z,14Z,17Z)) (SMP0084619, PW085637)

Organism: Caenorhabditis elegans
Category: Metabolite Pathway / Metabolic

## Steps
1. NADH + Dihydroxyacetone phosphate + Hydrogen Ion => NAD + Glycerol 3-phosphate; catalyst: Glycerol-3-phosphate dehydrogenase [NAD(+)], cytoplasmic (gpdh-2)
2. Stearoyl-CoA + Glycerol 3-phosphate => Coenzyme A + LPA(18:0/0:0); catalyst: Probable glycerol-3-phosphate acyltransferase, mitochondrial (acl-6)
3. Linoleoyl-CoA + LPA(18:0/0:0) => Coenzyme A + PA(18:0/18:2(9Z,12Z)); catalyst: Putative 1-acyl-sn-glycerol-3-phosphate acyltransferase acl-1 (acl-1)
4. Transport: PA(18:0/18:2(9Z,12Z)) [Mitochondrial Outer Membrane] => PA(18:0/18:2(9Z,12Z)) [Mitochondrial Inner Membrane]
5. Cytidine triphosphate + PA(18:0/18:2(9Z,12Z)) => CDP-DG(18:0/18:2(9Z,12Z)) + Pyrophosphate; catalyst: Phosphatidate cytidylyltransferase (cdgs-1); EC 2.7.7.41
6. CDP-DG(18:0/18:2(9Z,12Z)) + Glycerol 3-phosphate => Cytidine monophosphate + PGP(18:0/18:2(9Z,12Z)); catalyst: CDP-diacylglycerol--glycerol-3-phosphate 3-phosphatidyltransferase (pgs-1); EC 2.7.8.5
7. Water + PGP(18:0/18:2(9Z,12Z)) => PG(18:0/18:2(9Z,12Z)) + Phosphate; catalyst: Uncharacterized protein (F13D11.3)
8. PG(18:0/18:2(9Z,12Z)) + CDP-DG(20:4(8Z,11Z,14Z,17Z)/20:5(5Z,8Z,11Z,14Z,17Z)) => Cytidine monophosphate + CL(18:0/18:2(9Z,12Z)/20:4(8Z,11Z,14Z,17Z)/20:5(5Z,8Z,11Z,14Z,17Z)); catalyst: Probable cardiolipin synthase (CMP-forming) (crls-1)

## Linked pathways
Glycolysis via Dihydroxyacetone phosphate

## Proteins
Probable glycerol-3-phosphate dehydrogenase 2 (gpdh-2, P34517); Probable cardiolipin synthase (CMP-forming) (crls-1, O01916); Uncharacterized protein (F13D11.3, Q19388); CDP-diacylglycerol--glycerol-3-phosphate 3-phosphatidyltransferase (pgs-1, Q9BL79); Phosphatidate cytidylyltransferase (cdgs-1, P53439); Putative 1-acyl-sn-glycerol-3-phosphate acyltransferase acl-1 (acl-1, Q93841); Probable glycerol-3-phosphate acyltransferase, mitochondrial (acl-6, Q22949)

## Metabolites
CDP-DG(18:0/18:2(9Z,12Z)); CDP-DG(20:4(8Z,11Z,14Z,17Z)/20:5(5Z,8Z,11Z,14Z,17Z)); CL(18:0/18:2(9Z,12Z)/20:4(8Z,11Z,14Z,17Z)/20:5(5Z,8Z,11Z,14Z,17Z)); Coenzyme A; Cytidine monophosphate; Cytidine triphosphate; Dihydroxyacetone phosphate; Glycerol 3-phosphate; Hydrogen Ion; LPA(18:0/0:0); Linoleoyl-CoA; NAD; NADH; PA(18:0/18:2(9Z,12Z)); PG(18:0/18:2(9Z,12Z)); PGP(18:0/18:2(9Z,12Z)); Phosphate; Pyrophosphate; Stearoyl-CoA; Water

## Summary
Cardiolipin (CL) is an important component of the inner mitochondrial membrane where it constitutes about 20% of the total lipid composition. It is essential for the optimal function of numerous enzymes that are involved in mitochondrial energy metabolism (Wikipedia). Cardiolipin biosynthesis occurs mainly in the mitochondria, but there also exists an alternative synthesis route for CDP-diacylglycerol that takes place in the endoplasmic reticulum. This second route may supplement this pathway. All membrane-localized enzymes are coloured dark green in the image. First, dihydroxyacetone phosphate (or glycerone phosphate) from glycolysis is used by the cytosolic enzyme glycerol-3-phosphate dehydrogenase [NAD(+)] to synthesize sn-glycerol 3-phosphate. Second, the mitochondrial outer membrane enzyme glycerol-3-phosphate acyltransferase esterifies an acyl-group to the sn-1 position of sn-glycerol 3-phosphate to form 1-acyl-sn-glycerol 3-phosphate (lysophosphatidic acid or LPA). Third, the enzyme 1-acyl-sn-glycerol-3-phosphate acyltransferase converts LPA into phosphatidic acid (PA or 1,2-diacyl-sn-glycerol 3-phosphate) by esterifying an acyl-group to the sn-2 position of the glycerol backbone. PA is then transferred to the inner mitochondrial membrane to continue cardiolipin synthesis. Fourth, magnesium-dependent phosphatidate cytidylyltransferase catalyzes the conversion of PA into CDP-diacylglycerol. Fifth, CDP-diacylglycerol--glycerol-3-phosphate 3-phosphatidyltransferase synthesizes phosphatidylglycerophosphate (PGP). Sixth, phosphatidylglycerophosphatase and protein-tyrosine phosphatase dephosphorylates PGP to form phosphatidylglycerol (PG). Last, cardiolipin synthase catalyzes the synthesis of cardiolipin by transferring a phosphatidyl group from a second CDP-diacylglycerol to PG.

## References
PMID 22409430, PMID 28978773, PMID 26121959, PMID 7906398, PMID 9851916, PMID 24449268